Cardiolipin Biosynthesis CL(18:0/18:4(6Z,9Z,12Z,15Z)/22:5(7Z,10Z,13Z,16Z,19Z)/18:2(9Z,12Z)) (SMP0650865)

Organism: Rattus norvegicus
Category: Metabolite Pathway / Metabolic

Description
Cardiolipin (CL) is an important component of the inner mitochondrial membrane where it constitutes about 20% of the total lipid composition. It is essential for the optimal function of numerous enzymes that are involved in mitochondrial energy metabolism (Wikipedia). Cardiolipin biosynthesis occurs mainly in the mitochondria, but there also exists an alternative synthesis route for CDP-diacylglycerol that takes place in the endoplasmic reticulum. This second route may supplement this pathway. All membrane-localized enzymes are coloured dark green in the image. First, dihydroxyacetone phosphate (or glycerone phosphate) from glycolysis is used by the cytosolic enzyme glycerol-3-phosphate dehydrogenase [NAD(+)] to synthesize sn-glycerol 3-phosphate. Second, the mitochondrial outer membrane enzyme glycerol-3-phosphate acyltransferase esterifies an acyl-group to the sn-1 position of sn-glycerol 3-phosphate to form 1-acyl-sn-glycerol 3-phosphate (lysophosphatidic acid or LPA). Third, the enzyme 1-acyl-sn-glycerol-3-phosphate acyltransferase converts LPA into phosphatidic acid (PA or 1,2-diacyl-sn-glycerol 3-phosphate) by esterifying an acyl-group to the sn-2 position of the glycerol backbone. PA is then transferred to the inner mitochondrial membrane to continue cardiolipin synthesis. Fourth, magnesium-dependent phosphatidate cytidylyltransferase catalyzes the conversion of PA into CDP-diacylglycerol. Fifth, CDP-diacylglycerol--glycerol-3-phosphate 3-phosphatidyltransferase synthesizes phosphatidylglycerophosphate (PGP). Sixth, phosphatidylglycerophosphatase and protein-tyrosine phosphatase dephosphorylates PGP to form phosphatidylglycerol (PG). Last, cardiolipin synthase catalyzes the synthesis of cardiolipin by transferring a phosphatidyl group from a second CDP-diacylglycerol to PG. It requires a divalent metal cation cofactor.

References
PMID 15057822, PMID 22673903, PMID 15489334, PMID 15632090